1640515.0 (lanl/friendlyNets): Tryptophan metabolism
Organism: Candidatus Sysuimicrobiota bacterium CSP1-3
4 reactions and 1 gene.
The model file names no subsystems; reactions are grouped by the subsystem or pathway that their identifiers have in BiGG, VMH, KEGG or MetaCyc, so a group may be only a fragment of its pathway.

- 5-Hydroxykynurenamine + CO2 <=> 5-Hydroxykynurenine + H+ in the cytosol. 5-Hydroxykynurenamine decarboxy-lyase (EC 4.1.1.28), encoded by KRT76692.1.
- L-Tryptophan + H+ => Tryptamine + CO2 in the cytosol. L-Tryptophan decarboxy-lyase (EC 4.1.1.105, 4.1.1.28), encoded by KRT76692.1.
- 5-Hydroxy-L-tryptophan + H+ => Serotonin + CO2 in the cytosol. 5-Hydroxy-L-tryptophan decarboxy-lyase (EC 4.1.1.28), encoded by KRT76692.1.
- 2-Amino-3-carboxymuconate semialdehyde => H2O + Quinolinate in the cytosol. rxn02989, no gene assigned.